AGORA2 Pseudomonas sp HPB0071: Purine synthesis
Organism: Pseudomonas sp HPB0071
14 reactions and 12 genes.
Reactions are grouped by the subsystem they have in other AGORA2 strains.

1. adenylsuccinate lyase (ADSL1r), EC 4.3.2.2
   N6-(1,2-Dicarboxyethyl)-AMP ⇌ AMP + Fumarate  (cytoplasm)
   Genes: HMPREF1487_RS01870 or HMPREF1487_RS01870

2. adenylosuccinate lyase (ADSL2r), EC 4.3.2.2
   (S)-2-[5-Amino-1-(5-phospho-D-ribosyl)imidazole-4-carboxamido]succinate ⇌ 5-Amino-1-(5-Phospho-D-ribosyl)imidazole-4-carboxamide + Fumarate  (cytoplasm)
   Genes: HMPREF1487_RS01870

3. Phosphoribosylaminoimidazolecarboxamide Formyltransferase (AICART), EC 2.1.2.3
   10-Formyltetrahydrofolate + 5-Amino-1-(5-Phospho-D-ribosyl)imidazole-4-carboxamide ⇌ 5-Formamido-1-(5-phospho-D-ribosyl)imidazole-4-carboxamide + 5,6,7,8-Tetrahydrofolate  (cytoplasm)
   Genes: HMPREF1487_RS04600

4. IMP Cyclohydrolase (IMPC), EC 2.1.2.3, 3.5.4.10
   Water + IMP ⇌ 5-Formamido-1-(5-phospho-D-ribosyl)imidazole-4-carboxamide  (cytoplasm)
   Genes: HMPREF1487_RS04600

5. 1-(5-Phosphoribosyl)-5-amino-4-imidazolecarboxamide:pyrophosphate phosphoribosyltransferase (AICAMPRT)
   5-Amino-4-imidazolecarboxyamide + 5-Phospho-alpha-D-ribose 1-diphosphate → 5-Amino-1-(5-Phospho-D-ribosyl)imidazole-4-carboxamide + proton + Diphosphate  (cytoplasm)
   Genes: HMPREF1487_RS20735

6. phosphoribosylaminoimidazole carboxylase (mutase rxn) (AIRC3), EC 5.4.99.18
   5-amino-1-(5-phospho-D-ribosyl)imidazole-4-carboxylate ⇌ 5-phosphoribosyl-5-carboxyaminoimidazole  (cytoplasm)
   Genes: HMPREF1487_RS08875

7. Glutamine Phosphoribosyldiphosphate Amidotransferase (GLUPRT), EC 2.4.2.14
   L-glutamine + Water + 5-Phospho-alpha-D-ribose 1-diphosphate → L-glutamate + Diphosphate + 5-Phospho-beta-D-ribosylamine  (cytoplasm)
   Genes: HMPREF1487_RS02060

8. phosphoribosylglycinamide synthetase (PRAGS), EC 6.3.4.13
   ATP + Glycine + 5-Phospho-beta-D-ribosylamine → ADP + N1-(5-Phospho-D-ribosyl)glycinamide + proton + hydrogenphosphate  (cytoplasm)
   Genes: HMPREF1487_RS04605

9. phosphoribosylglycinamide formyltransferase, irreversible (GARFTi), EC 2.1.2.2
   10-Formyltetrahydrofolate + N1-(5-Phospho-D-ribosyl)glycinamide → N2-Formyl-N1-(5-phospho-D-ribosyl)glycinamide + proton + 5,6,7,8-Tetrahydrofolate  (cytoplasm)
   Genes: HMPREF1487_RS03475

10. Phosphoribosylformylglycinamidine Synthase (PRFGS), EC 6.3.5.3
   ATP + N2-Formyl-N1-(5-phospho-D-ribosyl)glycinamide + L-glutamine + Water → ADP + 2-(Formamido)-N1-(5-phospho-D-ribosyl)acetamidine + L-glutamate + proton + hydrogenphosphate  (cytoplasm)
   Genes: HMPREF1487_RS15310 and HMPREF1487_RS15310

11. phosphoribosylaminoimidazole synthase (PRAIS), EC 6.3.3.1
   ATP + 2-(Formamido)-N1-(5-phospho-D-ribosyl)acetamidine → ADP + 5-amino-1-(5-phospho-D-ribosyl)imidazole + 2 proton + hydrogenphosphate  (cytoplasm)
   Genes: HMPREF1487_RS03470

12. phosphoribosylaminoimidazole carboxylase (AIRC2), EC 6.3.4.18
   5-amino-1-(5-phospho-D-ribosyl)imidazole + ATP + Bicarbonate → 5-phosphoribosyl-5-carboxyaminoimidazole + ADP + proton + hydrogenphosphate  (cytoplasm)
   Genes: HMPREF1487_RS08870

13. GAR transformylase-T (GART), EC 2.1.2.-
   ATP + Formate + N1-(5-Phospho-D-ribosyl)glycinamide → ADP + N2-Formyl-N1-(5-phospho-D-ribosyl)glycinamide + proton + hydrogenphosphate  (cytoplasm)
   Genes: HMPREF1487_RS15335

14. phosphoribosylaminoimidazolesuccinocarboxamide synthase (PRASCSi), EC 6.3.2.6
   5-amino-1-(5-phospho-D-ribosyl)imidazole-4-carboxylate + L-aspartate + ATP → (S)-2-[5-Amino-1-(5-phospho-D-ribosyl)imidazole-4-carboxamido]succinate + ADP + proton + hydrogenphosphate  (cytoplasm)
   Genes: HMPREF1487_RS03275

Genes: HMPREF1487_RS01870, HMPREF1487_RS20735, HMPREF1487_RS04600, HMPREF1487_RS08870, HMPREF1487_RS08875, HMPREF1487_RS03475, HMPREF1487_RS15335, HMPREF1487_RS02060, HMPREF1487_RS04605, HMPREF1487_RS03470, HMPREF1487_RS03275, HMPREF1487_RS15310